Alcanivorax-pacificus (paromita98/RECONSTRUCTION-OF-GENOME-SCALE-METABOLIC-MODEL): L-valine degradation II
Organism: Isoalcanivorax pacificus
21 reactions.

1. Ethanol:NAD+ oxidoreductase (rxn00543_c0), EC 1.1.1.1
   NAD + Ethanol <=> H+ + NADH + Acetaldehyde  (cytosol)

2. Glycerol:NAD+ oxidoreductase (rxn00763_c0), EC 1.1.1.1
   NAD + Glycerol <=> H+ + NADH + D-Glyceraldehyde  (cytosol)

3. L-Leucine:2-oxoglutarate aminotransferase (rxn00806_c0), EC 2.6.1.42
   2-Oxoglutarate + L-Leucine <=> L-Glutamate + 4MOP  (cytosol)

4. L-Valine:2-oxoglutarate aminotransferase (rxn00903_c0), EC 2.6.1.42
   2-Oxoglutarate + L-Valine <=> L-Glutamate + 3-Methyl-2-oxobutanoate  (cytosol)

5. L-Isoleucine:2-oxoglutarate aminotransferase (rxn01575_c0), EC 2.6.1.42
   2-Oxoglutarate + L-Isoleucine <=> L-Glutamate + 3MOP  (cytosol)

6. (3S)-3-Methyl-2-oxopentanoate carboxy-lyase (rxn02748_c0), EC 4.1.1.72
   H+ + 3MOP => CO2 + 2-Methylbutanal  (cytosol)

7. Retinol:NAD+ oxidoreductase (rxn01530_c0), EC 1.1.1.1
   NAD + Retinol <=> H+ + Retinal + NADH  (cytosol)

8. Propane-1,3-diol:NAD+ 1-oxidoreductase (rxn01710_c0), EC 1.1.1.1
   H+ + NADH + Propanal <=> NAD + Optal  (cytosol)

9. Phenylethylalcohol:NAD+ oxidoreductase (rxn01902_c0), EC 1.1.1.1
   NAD + 2-phenylethanol <=> H+ + NADH + alpha-Tolualdehyde  (cytosol)

10. 4-Hydroxyphenylethanol:NAD+ oxidoreductase (rxn02996_c0), EC 1.1.1.1
   NAD + Tyrosol <=> H+ + NADH + 4-Hydroxyphenylacetaldehyde  (cytosol)

11. rxn03282 (rxn03282_c0), EC 1.1.1.1
   NAD + 5beta-Cholestane-3alpha,7alpha,26-triol <=> H+ + NADH + 3alpha,7alpha-Dihydroxy-5beta-cholestan-26-al  (cytosol)

12. 3,4-Dihydroxyphenylethyleneglycol:NAD+ oxidoreductase (rxn03333_c0), EC 1.1.1.1
   NAD + 3,4-Dihydroxyphenylethyleneglycol <=> H+ + NADH + 3,4-Dihydroxymandelaldehyde  (cytosol)

13. 3-Methylbutanol:NAD(P) oxidoreductase (rxn03955_c0), EC 1.1.1.1
   NAD + Isoamyl alcohol <=> H+ + NADH + 3-Methylbutanal  (cytosol)

14. 1-hydroxymethylnaphthalene:NAD+ oxidoreductase (rxn04726_c0), EC 1.1.1.1
   NAD + 1-Naphthalenemethanol <=> H+ + NADH + 1-Naphthaldehyde  (cytosol)

15. (2-naphthyl)methanol:NAD+ oxidoreductase (rxn04736_c0), EC 1.1.1.1
   NAD + (2-Naphthyl)methanol <=> H+ + NADH + 2-Naphthaldehyde  (cytosol)

16. Trichloroethanol:NAD+ oxidoreductase (rxn04908_c0), EC 1.1.1.1
   H+ + NADH + Chloral hydrate => H2O + NAD + Trichloroethanol  (cytosol)

17. alcophosphamide:NAD+ oxidoreductase (rxn11809_c0), EC 1.1.1.1
   H+ + NADH + Aldophosphamide <=> NAD + Alcophosphamide  (cytosol)

18. 2-phenyl-1,3-propanediol monocarbamate:NAD+ oxidoreductase (rxn11834_c0), EC 1.1.1.1
   NAD + 2-Phenyl-1,3-propanediol monocarbamate <=> H+ + NADH + 3-Carbamoyl-2-phenylpropionaldehyde  (cytosol)

19. 4-hydroxy-5-phenyltetrahydro-1,3-oxazin-2-one:NAD+ oxidoreductase (rxn11838_c0), EC 1.1.1.1
   NAD + 4-Hydroxy-5-phenyltetrahydro-1,3-oxazin-2-one <=> H+ + NADH + 5-Phenyl-1,3-oxazinane-2,4-dione  (cytosol)

20. trans-3-Chloro-2-propene-1-ol:NAD+ oxidoreductase (rxn14054_c0), EC 1.1.1.1
   NAD + trans-3-Chloro-2-propene-1-ol <=> H+ + NADH + 3-Chloroallyl aldehyde  (cytosol)

21. cis-3-Chloro-2-propene-1-ol:NAD+ oxidoreductase (rxn14089_c0), EC 1.1.1.1
   NAD + cis-3-Chloro-2-propene-1-ol <=> H+ + NADH + cis-3-Chloroallyl aldehyde  (cytosol)